One subsystem of Lahtvee2016 - Automatically generated model for S. cerevisiae - tmp36_1 (BioModels MODEL1511100025), a genome-scale metabolic model of Saccharomyces cerevisiae: 19 reactions.

1. Phosphoribosylaminoimidazole-succinocarboxamide synthase, EC 6.3.2.6
   ATP + L-aspartate + 1-(5-phospho-D-ribosyl)-5-amino-4-imidazolecarboxylate <-> ADP + (2S)-2-[5-amino-1-(5-phospho-beta-D-ribosyl)imidazole-4-carboxamido]succinic acid + phosphate  (cytosol)

2. Adenylosuccinate lyase, EC 4.3.2.2
   (2S)-2-[5-amino-1-(5-phospho-beta-D-ribosyl)imidazole-4-carboxamido]succinic acid <-> fumarate + 5-amino-1-(5-phospho-D-ribosyl)imidazole-4-carboxamide  (cytosol)

3. Phosphoribosylaminoimidazolecarboxamide formyltransferase, EC 2.1.2.3
   10-formyltetrahydrofolate + 5-amino-1-(5-phospho-D-ribosyl)imidazole-4-carboxamide <-> 5-formamido-1-(5-phospho-D-ribosyl)imidazole-4-carboxamide + tetrahydrofolate  (cytosol)

4. IMP cyclohydrolase, EC 3.5.4.10
   5-formamido-1-(5-phospho-D-ribosyl)imidazole-4-carboxamide <-> IMP + H2O  (cytosol)

5. Adenylosuccinate synthetase, EC 6.3.4.4
   IMP + GTP + L-aspartate -> GDP + N6-(1,2-dicarboxyethyl)-AMP + phosphate  (cytosol)

6. Adenylosuccinate lyase, EC 4.3.2.2
   N6-(1,2-dicarboxyethyl)-AMP <-> AMP + fumarate  (cytosol)

7. Probable inosine-5'-monophosphate dehydrogenase IMD3, EC 1.1.1.205
   IMP + NAD(+) + H2O -> xanthosine 5'-phosphate + NADH  (cytosol)

8. GMP synthase [glutamine-hydrolyzing], EC 6.3.5.2
   xanthosine 5'-phosphate + ATP + L-glutamine + H2O -> AMP + GMP + L-glutamate + diphosphate  (cytosol)

9. Guanylate kinase, EC 2.7.4.8
   GMP + ATP <-> ADP + GDP  (cytosol)

10. Guanylate kinase, EC 2.7.4.8
   GMP + dATP <-> GDP + dADP  (cytosol)

11. Phosphoribosylaminoimidazole carboxylase, EC 4.1.1.21
   1-(5-phospho-D-ribosyl)-5-amino-4-imidazolecarboxylate <-> 5-amino-1-(5-phospho-D-ribosyl)imidazole + CO2  (cytosol)

12. Amidophosphoribosyltransferase, EC 2.4.2.14
   L-glutamine + 5-phospho-alpha-D-ribose 1-diphosphate + H2O -> 5-phospho-D-ribosylamine + L-glutamate + diphosphate  (cytosol)

13. Phosphoribosylamine--glycine ligase, EC 6.3.4.13
   ATP + glycine + 5-phospho-D-ribosylamine <-> ADP + N(1)-(5-phospho-D-ribosyl)glycinamide + phosphate  (cytosol)

14. Phosphoribosylglycinamide formyltransferase, EC 2.1.2.2
   10-formyltetrahydrofolate + N(1)-(5-phospho-D-ribosyl)glycinamide -> tetrahydrofolate + N(2)-formyl-N(1)-(5-phospho-D-ribosyl)glycinamide  (cytosol)

15. Phosphoribosylformylglycinamidine synthase, EC 6.3.5.3
   ATP + L-glutamine + N(2)-formyl-N(1)-(5-phospho-D-ribosyl)glycinamide + H2O -> ADP + L-glutamate + 2-formamido-N(1)-(5-phospho-D-ribosyl)acetamidine + phosphate  (cytosol)

16. Phosphoribosylformylglycinamidine cyclo-ligase, EC 6.3.3.1
   ATP + 2-formamido-N(1)-(5-phospho-D-ribosyl)acetamidine -> ADP + 5-amino-1-(5-phospho-D-ribosyl)imidazole + phosphate  (cytosol)

17. AMP deaminase, EC 3.5.4.6
   AMP + H2O -> IMP + NH3  (cytosol)

18. ATP adenylyltransferase, EC 2.7.7.53
   ADP + ATP -> P1,P4-bis(5'-adenosyl) tetraphosphate + phosphate  (cytosol)

19. Guanylate kinase, EC 2.7.4.8
   dGMP + ATP <-> dGDP + ADP  (cytosol)

Subsystem: Purine metabolism